AGORA2 Salmonella enterica subsp enterica serovar Enteritidis str 629164 26: Pyrimidine catabolism
Organism: Salmonella enterica subsp enterica serovar Enteritidis str 629164 26
12 reactions and 8 genes.

1. Cytosine Deaminase, EC 3.5.4.1
   cytosine + H2O + H+ -> Ammonium + uracil  (cytosol)
   Genes: SEEE6426_RS44765
   Rhea 20608; KEGG R00974; MetaNetX MNXR96927

2. Pyrimidine-Nucleoside Phosphorylase (Uracil), EC 2.4.2.2, 2.4.2.3
   phosphate + Uridine <-> alpha-D-Ribose 1-phosphate + uracil  (cytosol)
   Genes: SEEE6426_RS36490
   Rhea 24391; KEGG R01876; MetaNetX MNXR103377

3. DUTP Diphosphatase, EC 3.6.1.-, 3.6.1.23, 3.6.1.9
   dUTP + H2O -> dUMP + H+ + Diphosphate  (cytosol)
   Genes: SEEE6426_RS41835
   Rhea 10251; KEGG R02100; MetaNetX MNXR97822

4. 5-Nucleotidase (dUMP), EC 3.1.3.5, 3.1.3.89
   dUMP + H2O -> Deoxyuridine + phosphate  (cytosol)
   Genes: (SEEE6426_RS31000 or SEEE6426_RS38355) or SEEE6426_RS42730
   Rhea 29358; KEGG R02102; MetaNetX MNXR102028

5. 5-Methylcytosine aminohydrolase, EC 3.5.4.1
   5-Methylcytosine + H2O + H+ -> Ammonium + Thymine  (cytosol)
   Genes: SEEE6426_RS44765
   MetaNetX MNXR83288

6. Thymidine Phosphorylase, EC 2.4.2.2, 2.4.2.4
   phosphate + Thymidine <-> 2-Deoxy-D-ribose 1-phosphate + Thymine  (cytosol)
   Genes: SEEE6426_RS30700
   KEGG R01570; MetaNetX MNXR104887

7. 5-Nucleotidase (UMP), EC 3.1.3.5
   H2O + UMP -> phosphate + Uridine  (cytosol)
   Genes: SEEE6426_RS31000 or SEEE6426_RS38355
   Rhea 29362; KEGG R00963; MetaNetX MNXR102032

8. 5-Nucleotidase (dCMP), EC 3.1.3.5, 3.1.3.89
   dCMP + H2O -> Deoxycytidine + phosphate  (cytosol)
   Genes: SEEE6426_RS31000 or SEEE6426_RS38355
   Rhea 29366; KEGG R01664; MetaNetX MNXR102033

9. Deoxycytidine Deaminase, EC 3.5.4.5
   Deoxycytidine + H2O + H+ -> Deoxyuridine + Ammonium  (cytosol)
   Genes: SEEE6426_RS37900
   Rhea 13436; KEGG R02485; MetaNetX MNXR97207

10. 5-Nucleotidase (CMP), EC 3.1.3.5, 3.1.3.91
   CMP + H2O -> Cytidine + phosphate  (cytosol)
   Genes: SEEE6426_RS38355 or SEEE6426_RS31000
   Rhea 29370; KEGG R00511; MetaNetX MNXR102034

11. Cytidine Deaminase, EC 3.5.4.5
   Cytidine + H2O + H+ -> Ammonium + Uridine  (cytosol)
   Genes: SEEE6426_RS37900
   Rhea 16072; KEGG R01878; MetaNetX MNXR97039

12. 5-Nucleotidase (dTMP), EC 3.1.3.35, 3.1.3.5, 3.1.3.89
   dTMP + H2O -> phosphate + Thymidine  (cytosol)
   Genes: SEEE6426_RS31000 or SEEE6426_RS38355
   Rhea 11083; KEGG R01569; MetaNetX MNXR102035

Genes: SEEE6426_RS44765, SEEE6426_RS37900, SEEE6426_RS41835, SEEE6426_RS31000, SEEE6426_RS38355, SEEE6426_RS42730, SEEE6426_RS36490, SEEE6426_RS30700